Cardiolipin Biosynthesis CL(i-14:0/i-19:0/20:0/20:0) (SMP0474671)

Organism: Homo sapiens
Category: Metabolite Pathway / Metabolic

Description
Cardiolipin (CL) is an important component of the inner mitochondrial membrane where it constitutes about 20% of the total lipid composition. It is essential for the optimal function of numerous enzymes that are involved in mitochondrial energy metabolism (Wikipedia). Cardiolipin biosynthesis occurs mainly in the mitochondria, but there also exists an alternative synthesis route for CDP-diacylglycerol that takes place in the endoplasmic reticulum. This second route may supplement this pathway. All membrane-localized enzymes are coloured dark green in the image. First, dihydroxyacetone phosphate (or glycerone phosphate) from glycolysis is used by the cytosolic enzyme glycerol-3-phosphate dehydrogenase [NAD(+)] to synthesize sn-glycerol 3-phosphate. Second, the mitochondrial outer membrane enzyme glycerol-3-phosphate acyltransferase esterifies an acyl-group to the sn-1 position of sn-glycerol 3-phosphate to form 1-acyl-sn-glycerol 3-phosphate (lysophosphatidic acid or LPA). Third, the enzyme 1-acyl-sn-glycerol-3-phosphate acyltransferase converts LPA into phosphatidic acid (PA or 1,2-diacyl-sn-glycerol 3-phosphate) by esterifying an acyl-group to the sn-2 position of the glycerol backbone. PA is then transferred to the inner mitochondrial membrane to continue cardiolipin synthesis. Fourth, magnesium-dependent phosphatidate cytidylyltransferase catalyzes the conversion of PA into CDP-diacylglycerol. Fifth, CDP-diacylglycerol--glycerol-3-phosphate 3-phosphatidyltransferase synthesizes phosphatidylglycerophosphate (PGP). Sixth, phosphatidylglycerophosphatase and protein-tyrosine phosphatase dephosphorylates PGP to form phosphatidylglycerol (PG). Last, cardiolipin synthase catalyzes the synthesis of cardiolipin by transferring a phosphatidyl group from a second CDP-diacylglycerol to PG. It requires a divalent metal cation cofactor.

References
PMID 16678169, PMID 21173190, PMID 22409430, PMID 24549054, PMID 7772607, PMID 14702039, PMID 17974005